One subsystem of S. cerevisiae genome-scale model (karinsasaki/metabolic-networks-modelling), a genome-scale metabolic model of Saccharomyces cerevisiae S288C: 4 reactions and 4 genes.

- UDP-glucose_C15H24N2O17P2 → glycogen_C24H42O21 + UDP_C9H14N2O12P2 in the cytosol. Glycogen [starch] synthase isoform 1 (EC 2.4.1.11), encoded by GSY1.
- glycogen_C24H42O21 + phosphate_H3O4P → D-glucose 1-phosphate_C6H13O9P in the cytosol. 1,4-alpha-glucan-branching enzyme (EC 2.4.1.18), encoded by GLC3.
- glycogen_C24H42O21 + phosphate_H3O4P → D-glucose 1-phosphate_C6H13O9P in the cytosol. Glycogen phosphorylase (EC 2.4.1.1), encoded by GPH1.
- UDP-glucose_C15H24N2O17P2 → glycogen_C24H42O21 + UDP_C9H14N2O12P2 in the cytosol. Glycogen [starch] synthase isoform 2 (EC 2.4.1.11), encoded by GSY2.

Subsystem: Glycogen metabolism